BPE_RA10 (Devlin-Moyer/macaw): superpathway of glucose and xylose degradation
Organism: an organism or community that the file does not name
5 reactions and 6 genes.

1. phosphoglycerate kinase;3-phosphoglycerate kinase (PHOSGLYPHOS-RXN), EC 2.7.2.3
   ATP + 3-phospho-D-glycerate <-> ADP + 3-phospho-D-glyceroyl-phosphate  (system)
   Genes: BP0801 or BP1001

2. glyceraldehyde-3-phosphate dehydrogenase;glyceraldehyde 3-phosphate dehydrogenase;NAD+-dependent glyceraldehyde-3-phosphate dehydrogenase;NAD-dependent glyceraldehyde-3-phosphate dehydrogenase (GAPOXNPHOSPHN-RXN), EC 1.2.1.12
   D-glyceraldehyde 3-phosphate + NAD+ + phosphate <-> 3-phospho-D-glyceroyl-phosphate + NADH + H+  (system)
   Genes: BP1000

3. transketolase;D-fructose 6-phosphate:D-glyceraldehyde-3-phosphate glycolaldehydetransferase (2TRANSKETO-RXN), EC 2.2.1.1
   D-erythrose 4-phosphate + D-xylulose 5-phosphate <-> beta-D-fructofuranose 6-phosphate + D-glyceraldehyde 3-phosphate  (system)
   Genes: BP0999

4. enolase;phosphoglycerate enolase;phosphopyruvate hydratase (2PGADEHYDRAT-RXN), EC 4.2.1.11
   2-phospho-D-glycerate <-> phosphoenolpyruvate + H2O  (system)
   Genes: BP2386

5. pyruvate kinase (PEPDEPHOS-RXN), EC 2.7.1.40
   ADP + phosphoenolpyruvate + H+ -> ATP + pyruvate  (system)
   Genes: BP3333